Brassinosteroid biosynthesis in Synechocystis sp. PCC 6803
Subsystem of Path2Models BMID000000140469, a genome-scale metabolic model of Synechocystis sp. PCC 6803. It holds 1 reaction and 1 gene.
The model assigns no subsystems; reactions are grouped by the KEGG pathway of their KEGG reaction, so a group may be only a fragment of its pathway. Arrows are two-way because the pipeline did not curate directions.

reaction | equation | compartment | EC | gene rule | PMID
3-beta-hydroxysteroid dehydrogenase | H(+) + NADH(2-) + campest-4-en-3-one <=> campest-4-en-3beta-ol + NAD(+) | intracellular | 1.1.1.-, 1.1.1.145 | MetaCyc_GJOT_1984_MONOMER | -